Cardiolipin Biosynthesis CL(10:0/18:0/20:1(13Z)/22:0) (SMP0004879, PW005677)

Organism: Saccharomyces cerevisiae
Category: Metabolite Pathway / Metabolic

Reactions
1. Hydrogen Ion + Glycerone phosphate + NADPH => NADP + Glycerol 3-phosphate
2. (2E)-Hexadecenoyl-CoA + Glycerol 3-phosphate => Coenzyme A + 1-palmitoylglycerol 3-phosphate; enzyme: Glycerol-3-phosphate O-acyltransferase (GPT2, SCT1)
3. Palmityl-CoA + 1-palmitoylglycerol 3-phosphate => Coenzyme A + PA(10:0/18:0); enzyme: oleoyl-CoA: lysophosphatidate acyltransferase (LOA1, ALE1, TGL4, SLC1, TGL5)
4. Transport: PA(10:0/18:0) [Mitochondrial Outer Membrane] => PA(10:0/18:0) [Inner Membrane]; transporter: Ups1/Mdm35p heterodimer (UPS1, MDM35)
5. Transport: PA(10:0/18:0) [Endoplasmic Reticulum] => PA(10:0/18:0) [Mitochondrial Outer Membrane]; transporter: ERMES COMPLEX (MMM1, MDM12, MDM10, MDM34)
6. Cytidine triphosphate + Hydrogen Ion + PA(10:0/18:0) => CDP-DG(10:0/18:0) + Pyrophosphate; enzyme: Phosphatidate cytidylyltransferase (CDS1, TAM41); EC 2.7.7.41
7. CDP-DG(10:0/18:0) + Glycerol 3-phosphate => Cytidine monophosphate + PGP(16:0/16:0) + Hydrogen Ion; enzyme: CDP-diacylglycerol--glycerol-3-phosphate 3-phosphatidyltransferase (PGS1); EC 2.7.8.5
8. Water + PGP(16:0/16:0) => PG(16:0/16:0) + Phosphate; enzyme: Phosphatidylglycerophosphatase GEP4, mitochondrial (GEP4); EC 3.1.3.27
9. PG(16:0/16:0) + CDP-DG(20:1(13Z)/22:0) => Cytidine monophosphate + Hydrogen Ion + CL(10:0/18:0/20:1(13Z)/22:0); enzyme: Cardiolipin synthase (CMP-forming) (CRD1); EC 2.7.8.41
10. CL(10:0/18:0/20:1(13Z)/22:0) => CL(10:0/18:0/20:1(13Z)/22:0) (the change is not specified)
11. CL(10:0/18:0/20:1(13Z)/22:0) => 1-MLCL(0:0/16:0/16:0/16:0); enzyme: lipase Cldp1 (CENPK1137D_3078)
12. 1-MLCL(0:0/16:0/16:0/16:0) => 2-MLCL(16:0/16:0/16:0/0:0)
13. 2-MLCL(16:0/16:0/16:0/0:0) => 2-MLCL(16:0/16:0/16:0/0:0) (the change is not specified)
14. 2-MLCL(16:0/16:0/16:0/0:0) => CL(10:0/18:0/20:1(13Z)/22:0); enzyme: transacylase Taz1p (CENPK1137D_1833)

Proteins
Glycerol-3-phosphate O-acyltransferase 2 (GPT2, P36148); Glycerol-3-phosphate O-acyltransferase 1 (SCT1, P32784); acyl-CoA:lyso-phospholipid acyltransferase (ALE1, Q08548); Probable 1-acyl-sn-glycerol-3-phosphate acyltransferase (SLC1, P33333); Lipase 4 (TGL4, P36165); Lysophosphatidic acid:oleoyl-CoA acyltransferase 1 (LOA1, Q06508); Lipase 5 (TGL5, Q12043); CDP-diacylglycerol--glycerol-3-phosphate 3-phosphatidyltransferase (PGS1, P25578); Phosphatidate cytidylyltransferase, mitochondrial (TAM41, P53230); Phosphatidylglycerophosphatase GEP4, mitochondrial (GEP4, P38812); Protein UPS1, mitochondrial (UPS1, Q05776); Mitochondrial distribution and morphology protein 34 (MDM34, P53083); Phosphatidate cytidylyltransferase (CDS1, P38221); Mitochondrial distribution and morphology protein 35 (MDM35, O60200); Maintenance of mitochondrial morphology protein 1 (MMM1, P41800); Mitochondrial distribution and morphology protein 10 (MDM10, P18409); Mitochondrial distribution and morphology protein 12 (MDM12, Q92328); Cardiolipin synthase (CMP-forming) (CRD1, Q07560); lipase Cldp1 (CENPK1137D_3078, N1P9W4); transacylase Taz1p (CENPK1137D_1833, N1NWI7)

Metabolites
(2E)-Hexadecenoyl-CoA; 1-MLCL(0:0/16:0/16:0/16:0); 1-palmitoylglycerol 3-phosphate; 2-MLCL(16:0/16:0/16:0/0:0); CDP-DG(10:0/18:0); CDP-DG(20:1(13Z)/22:0); CL(10:0/18:0/20:1(13Z)/22:0); Coenzyme A; Cytidine monophosphate; Cytidine triphosphate; Glycerol 3-phosphate; Glycerone phosphate; Hydrogen Ion; NADP; NADPH; PA(10:0/18:0); PG(16:0/16:0); PGP(16:0/16:0); Palmityl-CoA; Phosphate; Pyrophosphate; Water

Description
The biosynthesis of cardiolipin (CL) begins in the endoplasmic reticulum. Glycerone phosphate interacts with an NADPH resulting in the release of NADP and glycerol 3-phosphate. Glycerol 3-phosphate reacts with glycerol-3-phosphate O-acyltransferase resulting in the release of 1-acyl-sn-glycerol 3-phosphate (lysophosphatidic acid or LysoPA). The resulting compound reacts with an acyl-CoA via lysophosphatidate acyltransferase, resulting in the release of a phosphatidic acid (PA or 1,2-diacyl-sn-glycerol 3-phosphate). Phosphatidic acid is transported to the mitochondrial outer membrane. Once in, it gets transported into the mitochondrial inner membrane. The phosphatidic acid reacts with cytidine triphosphate through a phosphatidate cytidyltransferase resulting in the release of a CDP-diacylglycerol (CDP-DG). The resulting compound reacts with a glycerol 3-phosphate through a CDP-diacylglycerol-glycerol-3-phosphate 3-phosphatidyltransferase resulting in the release of cytidine monophosphate and phosphatidylglycerophosphate (PGP). PGP reacts with phosphatidylglycerophosphatase GEP4 resulting in the release of phosphatidylglycerol (PG). PG reacts with a CDP-DG through a cardiolipin synthase resulting in the release of CL and cytidine monophosphate. Cardiolipin remodelling begins with the removal of an acyl chain to form 1-monolysocardiolipin (1-MLCL) via the lipase Cld1p. This is followed by the enzyme Taz1p transferring an acyl chain from a phospholipid (e.g. phosphatidylcholine) to reform cardiolipin.

References
PMID 8196651, PMID 7961476, PMID 15210723, PMID 7476212, PMID 8789261, PMID 9169874, PMID 11544256, PMID 8196765, PMID 24374639, PMID 7608137, PMID 1332308, PMID 8972579, PMID 8203164